Vitamins and Cofactor Biosynthesis in Clostridium saccharolyticum WM1
Subsystem of EMBL GEMs Clostridium saccharolyticum WM1, a genome-scale metabolic model of Clostridium saccharolyticum WM1. It holds 5 reactions and 3 genes.
The model file names no subsystems; reactions are grouped by the subsystem or pathway that their identifiers have in BiGG, VMH, KEGG or MetaCyc, so a group may be only a fragment of its pathway.

1. Hydroxymethylpyrimidine kinase (CTP) (HMPK2)
   4-Amino-5-hydroxymethyl-2-methylpyrimidine + CTP → 4-Amino-2-methyl-5-phosphomethylpyrimidine + CDP + H+  (cytosol)
   Genes: WP_013274220.1

2. Hydroxymethylpyrimidine kinase (UTP) (HMPK3)
   4-Amino-5-hydroxymethyl-2-methylpyrimidine + UTP → 4-Amino-2-methyl-5-phosphomethylpyrimidine + H+ + UDP  (cytosol)
   Genes: WP_013274220.1

3. Hydroxymethylpyrimidine kinase (GTP) (HMPK4)
   4-Amino-5-hydroxymethyl-2-methylpyrimidine + GTP → 4-Amino-2-methyl-5-phosphomethylpyrimidine + GDP + H+  (cytosol)
   Genes: WP_013274220.1

4. 2C-methyl-D-erythritol 2,4 cyclodiphosphate dehydratase (MECDPDH4)
   2-C-methyl-D-erythritol 2,4-cyclodiphosphate + H+ + Ferredoxin (reduced form 4:2) → 1-hydroxy-2-methyl-2-(E)-butenyl 4-diphosphate + H2O + Ferredoxin (oxidized form 4:2)  (cytosol)
   Genes: WP_013272532.1

5. Phosphopantothenate-cysteine ligase (PPNCL), EC 6.3.2.5
   D-4'-Phosphopantothenate + CTP + L-Cysteine → N-((R)-4-Phosphopantothenoyl)-L-cysteine + CDP + H+ + Phosphate  (cytosol)
   Genes: WP_013273004.1

Genes: WP_013274220.1, WP_013272532.1, WP_013273004.1